Path2Models BMID000000141564: Propanoate metabolism
Organism: Haemophilus influenzae (strain 10810)
11 reactions and 16 genes.
The model assigns no subsystems; reactions are grouped by the KEGG pathway of their KEGG reaction, so a group may be only a fragment of its pathway. Arrows are two-way because the pipeline did not curate directions.

1. glycerone-phosphate phosphate-lyase (methylglyoxal-forming), EC 4.2.3.3
   methylglyoxal + phosphate ⇌ glycerone phosphate  (intracellular)
   Genes: HIB_13920 or MetaCyc_GHI0_1444_MONOMER

2. Acetyl-CoA:carbon-dioxide ligase (ADP-forming), EC 6.4.1.2
   H(+) + malonyl-CoA(5-) + ADP + phosphate ⇌ acetyl-CoA(4-) + ATP + bicarbonate  (intracellular)
   Genes: HIB_05170 or HIB_11090 or HIB_11100 or HIB_14150

3. Acetyl-CoA:acetyl-CoA C-acetyltransferase, EC 2.3.1.16, 2.3.1.9
   CoA + acetoacetyl-CoA(4-) ⇌ 2 acetyl-CoA(4-)  (intracellular)
   Genes: HIB_09020

4. Acetoacetyl-CoA:acetate CoA-transferase, EC 2.8.3.8
   acetoacetate + acetyl-CoA(4-) ⇌ acetoacetyl-CoA(4-) + acetate  (intracellular)
   Genes: HIB_09040 or HIB_09050

5. ATP:propanoate phosphotransferase, EC 2.7.2.1, 2.7.2.15
   ATP + propionate ⇌ propanoyl phosphate + ADP  (intracellular)
   Genes: HIB_13620

6. propanoyl-CoA:phosphate propanoyltransferase, EC 2.3.1.8, 2.3.1.n10
   CoA + propanoyl phosphate ⇌ propionyl-CoA(4-) + phosphate  (intracellular)
   Genes: HIB_13610

7. propanoyl-CoA:formate C-propanoyltransferase, EC 2.3.1.54
   formate + propionyl-CoA(4-) ⇌ CoA + 2-oxobutanoate  (intracellular)
   Genes: HIB_02310

8. Propane-1,3-diol:NAD+ 1-oxidoreductase, EC 1.1.1.1, 1.1.1.202
   H(+) + NADH(2-) + propanal ⇌ propan-1-ol + NAD(+)  (intracellular)
   Genes: MetaCyc_GHI0_252_MONOMER

9. beta-alanine:2-oxoglutarate aminotransferase, EC 2.6.1.19, 2.6.1.55
   3-oxopropanoate + L-glutamate ⇌ beta-alanine zwitterion + 2-oxoglutarate  (intracellular)
   Genes: MetaCyc_GHI0_1140_MONOMER

10. Succinate:CoA ligase (ADP-forming), EC 6.2.1.4, 6.2.1.5
   ADP + phosphate + succinyl-CoA(5-) ⇌ CoA + succinate(2-) + ATP  (intracellular)
   Genes: HIB_13540 or HIB_13550

11. Succinate:CoA ligase (GDP-forming), EC 6.2.1.4
   H(+) + CoA + succinate(2-) + GTP ⇌ GDP(2-) + phosphate + succinyl-CoA(5-)  (intracellular)
   Genes: HIB_13540 or HIB_13550